Latilactobacillus_curvatus_ELA204098_testmultiplegenomes (TheMEMOLab/SalmonMicrobialGenomeAtlas_SMGA), a genome-scale metabolic model of Latilactobacillus curvatus: subsystems with one or two reactions

Pentose and glucuronate interconversions
- L-arabinitol + NADP+ ⇌ L-arabinose + H+ + NADPH in the cytosol. L-arabinitol:NADP oxidoreductase, encoded by Latilactobacillus_curvatus_ELA204098__testmultiplegenomes.RAST.CDS.1774 or Latilactobacillus_curvatus_ELA204098__testmultiplegenomes.RAST.CDS.901 or Latilactobacillus_curvatus_ELA204098__testmultiplegenomes.RAST.CDS.1775.

Tryptophan metabolism
- 2 Acetyl-CoA ⇌ Acetoacetyl-CoA + CoA in the cytosol. Acetyl Coenzyme A C-Acetyltransferase (EC 2.3.1.9), encoded by Latilactobacillus_curvatus_ELA204098__testmultiplegenomes.RAST.CDS.1089 or Latilactobacillus_curvatus_ELA204098__testmultiplegenomes.RAST.CDS.1089.

Butanoate metabolism
- (S)-2-Acetolactate + H+ → (R)-Acetoin + CO2 in the cytosol. acetolactate decarboxylase (EC 4.1.1.5), encoded by Latilactobacillus_curvatus_ELA204098__testmultiplegenomes.RAST.CDS.87.

Urea cycle
- N(2)-acetyl-L-ornithine + H2O ⇌ Acetate + Ornithine in the cytosol. Acetylornithine deacetylase, reversible, encoded by Latilactobacillus_curvatus_ELA204098__testmultiplegenomes.RAST.CDS.249 or Latilactobacillus_curvatus_ELA204098__testmultiplegenomes.RAST.CDS.250.
- L-Glutamate 5-semialdehyde → 1-Pyrroline-5-carboxylate + H2O + H+ in the cytosol. L-Glutamate 5-Semialdehyde Dehydratase (Spontaneous), no gene assigned.

Benzoate degradation
- 2-Carboxy-2,5-dihydro-5-oxofuran-2-acetate + H+ → 5-Oxo-4,5-dihydrofuran-2-acetate + CO2 in the cytosol. 4-carboxymuconolactone decarboxylase (EC 4.1.1.44), encoded by Latilactobacillus_curvatus_ELA204098__testmultiplegenomes.RAST.CDS.652.

Heme synthesis
- Fe2+ + Protoporphyrin → 2 H+ + Protoheme in the cytosol. Ferrochelatase, Cytosol, encoded by Latilactobacillus_curvatus_ELA204098__testmultiplegenomes.RAST.CDS.333 or Latilactobacillus_curvatus_ELA204098__testmultiplegenomes.RAST.CDS.334 or Latilactobacillus_curvatus_ELA204098__testmultiplegenomes.RAST.CDS.332.

Nucleotide sugar metabolism
- dTTP + D-Glucose 1-phosphate + H+ → dTDP-glucose(2-) + Diphosphate in the cytosol. Glucose-1-Phosphate Thymidylyltransferase (EC 2.7.7.24), encoded by Latilactobacillus_curvatus_ELA204098__testmultiplegenomes.RAST.CDS.19 or Latilactobacillus_curvatus_ELA204098__testmultiplegenomes.RAST.CDS.1815 or Latilactobacillus_curvatus_ELA204098__testmultiplegenomes.RAST.CDS.4 or Latilactobacillus_curvatus_ELA204098__testmultiplegenomes.RAST.CDS.1882.
- dTDP-glucose(2-) → dTDP-4-dehydro-6-deoxy-alpha-D-glucose(2-) + H2O in the cytosol. DTDPglucose 4, 6-Dehydratase (EC 4.2.1.46), encoded by Latilactobacillus_curvatus_ELA204098__testmultiplegenomes.RAST.CDS.1884 or Latilactobacillus_curvatus_ELA204098__testmultiplegenomes.RAST.CDS.6 or Latilactobacillus_curvatus_ELA204098__testmultiplegenomes.RAST.CDS.917.

Biosynthesis of siderophore group nonribosomal peptides
- H2O + Isochorismate → 2,3-Dihydro-2,3-dihydroxybenzoate + Pyruvate in the cytosol. isochorismatase (EC 3.3.2.1), encoded by Latilactobacillus_curvatus_ELA204098__testmultiplegenomes.RAST.CDS.1181 or Latilactobacillus_curvatus_ELA204098__testmultiplegenomes.RAST.CDS.1182.

Histone phosphorylation
- H+ + Protein N-pros-phosphohistidine + L-Sorbose ⇌ Protein histidine + L-Sorbose 1-phosphate in the cytosol. Protein-N(pai)-phosphohistidine:sugar N(pai)-phosphotransferase, encoded by Latilactobacillus_curvatus_ELA204098__testmultiplegenomes.RAST.CDS.1204 or Latilactobacillus_curvatus_ELA204098__testmultiplegenomes.RAST.CDS.413 or Latilactobacillus_curvatus_ELA204098__testmultiplegenomes.RAST.CDS.1599.
- galactitol + Protein N-pros-phosphohistidine → Galactitol 1-phosphate + Protein histidine in the cytosol. Protein-N(pai)-phosphohistidine:sugar N(pai)-phosphotransferase, encoded by Latilactobacillus_curvatus_ELA204098__testmultiplegenomes.RAST.CDS.414 or Latilactobacillus_curvatus_ELA204098__testmultiplegenomes.RAST.CDS.414.

Oxidative phosphorylation
- H2O + Diphosphate → H+ + 2 phosphate in the cytosol. Inorganic Diphosphatase (EC 3.6.1.1), encoded by Latilactobacillus_curvatus_ELA204098__testmultiplegenomes.RAST.CDS.97.

Vitamin B6 metabolism
- ATP + Pyridoxal → ADP + H+ + Pyridoxal 5-phosphate in the cytosol. Pyridoxal Kinase (EC 2.7.1.35), no gene assigned.
- H2O + Pyridoxal 5-phosphate → phosphate + Pyridoxal in the cytosol. Pyridoxal 5-Phosphate Phosphatase (EC 3.1.3.74), encoded by Latilactobacillus_curvatus_ELA204098__testmultiplegenomes.RAST.CDS.982.

Lipoate metabolism
- ATP + Lipoate ⇌ lipoyl-AMP(1-) + Diphosphate in the cytosol. RE1944 (EC 2.7.7.63, 6.3.1.20), encoded by Latilactobacillus_curvatus_ELA204098__testmultiplegenomes.RAST.CDS.137.

Selenoamino acid metabolism
- ATP + H2O + selenomethionine → phosphate + Diphosphate + Se-Adenosylselenomethionine in the cytosol. Selenomethionine Adenosyltransferase (EC 2.5.1.6), encoded by Latilactobacillus_curvatus_ELA204098__testmultiplegenomes.RAST.CDS.312.

ROS detoxification
- 2 H+ + 2 superoxide → Hydrogen peroxide + O2 in the cytosol. Superoxide Dismutase (EC 1.15.1.1), encoded by Latilactobacillus_curvatus_ELA204098__testmultiplegenomes.RAST.CDS.175.
- 2 Hydrogen peroxide → 2 H2O + O2 in the cytosol. Hydrogen-Peroxide:Hydrogen-Peroxide Oxidoreductase Ec:1.11.1.6, encoded by Latilactobacillus_curvatus_ELA204098__testmultiplegenomes.RAST.CDS.1186 or Latilactobacillus_curvatus_ELA204098__testmultiplegenomes.RAST.CDS.1187.

Plant polysaccharide degradation
- H2O + Sucrose → D-Fructose + D-glucose in the cytosol. sucrose hydrolyzing enzyme (EC 2.4.1.10, 2.4.1.4, 2.4.1.9), encoded by Latilactobacillus_curvatus_ELA204098__testmultiplegenomes.RAST.CDS.1856.

Others
- H2O + Peptide-L-methionine + Oxidized thioredoxin ⇌ Peptide-L-methionine (R)-S-oxide + Reduced thioredoxin in the cytosol. Peptide-methionine thioredoxin-disulfide S-oxidoreductase, encoded by Latilactobacillus_curvatus_ELA204098__testmultiplegenomes.RAST.CDS.1316.

Sulfur metabolism
- H+ + NADPH + Oxidized thioredoxin ⇌ NADP+ + Reduced thioredoxin in the cytosol. Thioredoxin reductase (EC 1.8.1.9), encoded by Latilactobacillus_curvatus_ELA204098__testmultiplegenomes.RAST.CDS.1581 or Latilactobacillus_curvatus_ELA204098__testmultiplegenomes.RAST.CDS.362.

Tyrosine metabolism
- 2-Oxoglutarate + L-tyrosine ⇌ 3-(4-hydroxyphenyl)pyruvate + L-glutamate in the cytosol. Tyrosine Transaminase (EC 2.6.1.1, 2.6.1.5, 2.6.1.57), encoded by Latilactobacillus_curvatus_ELA204098__testmultiplegenomes.RAST.CDS.747 or Latilactobacillus_curvatus_ELA204098__testmultiplegenomes.RAST.CDS.1750.